One subsystem of Generic genome-scale metabolic model of Homo sapiens (QuantitativeBiology/ai-hackathon-humangem), a genome-scale metabolic model of Homo sapiens: 42 reactions and 50 genes.

reaction | equation | compartment | EC | gene rule | PMID
Glycine Hydroxymethyltransferase, Mitochondrial | 3-hydroxy-N6,N6,N6-trimethyl-L-lysine + H+ → 4-trimethylammoniobutanal + glycine | mitochondria | 2.1.2.1 | SHMT2 | 627563
L-2-aminoadipate:2-oxoglutarate aminotransferase | 2-oxoadipate + glutamate ⇌ AKG + L-2-aminoadipate | cytosol | 2.6.1.39 | AADAT | 8087205
trimethyllysine hydroxylase, epsilon (AKG) | AKG + N6,N6,N6-trimethyl-L-lysine + O2 → 3-hydroxy-N6,N6,N6-trimethyl-L-lysine + CO2 + succinate | cytosol | 1.14.11.8 | TMLHE | -
serine hydroxymethyltransferase (3-hydroxy-N6,N6,N6-trimethyl-L-lysine) | 3-hydroxy-N6,N6,N6-trimethyl-L-lysine + H+ → 4-trimethylammoniobutanal + glycine | cytosol | 2.1.2.1 | SHMT1 | -
4-Trimethylammoniobutanal:NAD+ 1-oxidoreductase | 4-trimethylammoniobutanal + H2O + NAD+ → gamma-butyrobetaine + 2 H+ + NADH | cytosol | 1.2.1.47 | ALDH9A1 | -
gamma-butyrobetaine hydroxylase (AKG) | AKG + gamma-butyrobetaine + O2 → CO2 + L-carnitine + succinate | cytosol | 1.14.11.1 | BBOX1 | -
[procollagen]-L-lysine,2-oxoglutarate:oxygen oxidoreductase (5-hydroxylating) | [protein]-L-lysine + AKG + O2 → CO2 + procollagen-5-hydroxy-L-lysine + succinate | cytosol | 1.14.11.4 | PLOD1 or PLOD3 or PLOD2 | -
UDP-alpha-D-galactose:procollagen-5-hydroxy-L-lysine D-galactosyltransferase | procollagen-5-hydroxy-L-lysine + UDP-galactose → 5-(D-galactosyloxy)-L-lysine-procollagen + H+ + UDP | cytosol | 2.4.1.50 | PLOD3 or COLGALT1 or COLGALT2 | -
UDPglucose:5-(D-galactosyloxy)-L-lysine-procollagen D-glucosyltransferase | 5-(D-galactosyloxy)-L-lysine-procollagen + UDP-glucose → 1,2-D-glucosyl-5-D-(galactosyloxy)-L-lysine-procollagen + H+ + UDP | cytosol | 2.4.1.66 | PLOD3 | -
(S)-2-amino-6-oxohexanoate hydro-lyase (spontaneous) | 1-piperideine-6-carboxylate + H+ + H2O ⇌ 2-aminoadipate 6-semialdehyde | cytosol | 1.14.17.1 | - | 3443096, 3443096, 7759508, 7759508, 9763470, 3443096, 7759508, 3443096, 9763470, 7759508, 3443096, 9763470, 7759508, 9763470, 3443096, 9763470, 7759508, 3443096, 3443096, 9763470, 7759508, 9763470, 7759508, 3443096, 9763470, 7759508, 3443096, 9763470, 7759508, 9763470
L-2-aminoadipate-6-semialdehyde:NAD+ 6-oxidoreductase | 2-aminoadipate 6-semialdehyde + H2O + NAD+ → 2 H+ + L-2-aminoadipate + NADH | cytosol | 1.2.1.31 | ALDH7A1 | 2160277
L-lysine:oxygen 2-oxidoreductase (deaminating) | FAD + H2O + lysine → 6-amino-2-oxohexanoate + FADH2 + H+ + NH3 | peroxisome | - | - | -
6-amino-2-oxohexanoate to delta1-piperideine-2-carboxylate conversion | 6-amino-2-oxohexanoate → delta1-piperideine-2-carboxylate + H2O | peroxisome | - | - | -
L-pipecolate:NAD+ 2-oxidoreductase | delta1-piperideine-2-carboxylate + H+ + NADH → L-pipecolate + NAD+ | peroxisome | - | - | -
L-Pipecolate:oxygen 1,6-oxidoreductase | FAD + L-pipecolate → 1-piperideine-6-carboxylate + FADH2 + H+ | peroxisome | 1.5.3.1, 1.5.3.7 | PIPOX | -
[histone H3]-lysine(4) N-trimethyltransferase ([protein]-L-lysine) | [protein]-L-lysine + SAM → H+ + histone-N6-methyl-L-lysine + SAH | nucleus | 2.1.1.354 | (KMT2C and KMT2B) or (KMT2C and KMT2D) or SETD1A or SUV39H1 or DOT1L or EZH2 or EZH1 or NSD2 or KMT5B or ASH1L or KMT2A or KMT5C or SETDB2 or SETD1B or SETDB1 or SETD7 or NSD3 or SUV39H2 or NSD1 or SETMAR or EHMT1 or SETD2 or KMT5A or EHMT2 | -
S-Adenosyl-L-methionine:histone-L-lysine N6-methyltransferase | H+ + histone-N6-methyl-L-lysine + SAH ⇌ histone-L-lysine + SAM | nucleus | 2.1.1.354 | (KMT2C and KMT2B) or (KMT2C and KMT2D) or SETD1A or SUV39H1 or DOT1L or EZH2 or EZH1 or NSD2 or KMT5B or ASH1L or KMT2A or KMT5C or SETDB2 or SETD1B or SETDB1 or SETD7 or NSD3 or SUV39H2 or NSD1 or SETMAR or EHMT1 or SETD2 or KMT5A or SMYD3 or EHMT2 | -
[histone H3]-lysine(4) N-trimethyltransferase (histone-N6-methyl-L-lysine) | histone-N6-methyl-L-lysine + SAM → [protein]-N6,N6-dimethyl-L-lysine + H+ + SAH | nucleus | 2.1.1.354 | (KMT2C and KMT2B) or (KMT2C and KMT2D) or SETD1A or SUV39H1 or DOT1L or EZH2 or EZH1 or NSD2 or KMT5B or ASH1L or KMT2A or KMT5C or SETDB2 or SETD1B or SETDB1 or SETD7 or NSD3 or SUV39H2 or NSD1 or SETMAR or EHMT1 or SETD2 or KMT5A or EHMT2 | -
S-adenosyl-L-methionine:cytochrome-c-L-lysine N6-methyltransferase | [protein]-N6,N6-dimethyl-L-lysine + SAM → [protein]-N6,N6,N6-trimethyl-L-lysine + H+ + SAH | nucleus | 2.1.1.354 | (KMT2C and KMT2B) or (KMT2C and KMT2D) or SETD1A or SUV39H1 or DOT1L or EZH2 or EZH1 or NSD2 or KMT5B or ASH1L or KMT2A or KMT5C or SETDB2 or SETD1B or SETDB1 or SETD7 or NSD3 or SUV39H2 or NSD1 or SETMAR or EHMT1 or SETD2 or KMT5A or EHMT2 | -
signal peptidase I ([protein]-N6,N6,N6-trimethyl-L-lysine) | [protein]-N6,N6,N6-trimethyl-L-lysine + H2O → [protein] + H+ + N6,N6,N6-trimethyl-L-lysine | endoplasmic reticulum | 3.4.21.89, 3.4.-.- | SPCS1 and SPCS2 and SPCS3 and SEC11A and SEC11C | -
Hydroxylation of 2-Oxoadipate | 2-oxoadipate + H+ + NADH ⇌ NAD+ + 2-hydroxyadipic acid | cytosol | 1.1.1.172 | - | 21962087
Hydrolysis of Acetyl-Lysine | H2O + Acetyl-L-Lysine ⇌ acetate + lysine | cytosol | 3.5.1.17 | - | 21962087
[protein] to [protein]-L-lysine conversion | [protein] + lysine → [protein]-L-lysine + H2O | cytosol | - | - | -
[histone H3]-lysine(4) N-trimethyltransferase ([protein]-L-lysine) | [protein]-L-lysine + SAM → [protein]-N6-methyl-L-lysine + H+ + SAH | cytosol | 2.1.1.354 | (KMT2C and KMT2B) or (KMT2C and KMT2D) or SETD1A or SUV39H1 or DOT1L or NSD2 or KMT5B or ASH1L or KMT2A or KMT5C or SETDB2 or SETD1B or SETDB1 or SETD7 or NSD3 or SUV39H2 or NSD1 or SETMAR or EHMT1 or SETD2 or KMT5A or SMYD3 or EHMT2 | -
S-adenosyl-L-methionine:cytochrome-c-L-lysine N6-methyltransferase | [protein]-N6-methyl-L-lysine + SAM → [protein]-N6,N6-dimethyl-L-lysine + H+ + SAH | cytosol | 2.1.1.354 | (KMT2C and KMT2B) or (KMT2C and KMT2D) or SETD1A or SUV39H1 or DOT1L or NSD2 or KMT5B or ASH1L or KMT2A or KMT5C or SETDB2 or SETD1B or SETDB1 or SETD7 or NSD3 or SUV39H2 or NSD1 or SETMAR or EHMT1 or SETD2 or KMT5A or SMYD3 or EHMT2 | -
S-adenosyl-L-methionine:cytochrome-c-L-lysine N6-methyltransferase | [protein]-N6,N6-dimethyl-L-lysine + SAM → [protein]-N6,N6,N6-trimethyl-L-lysine + H+ + SAH | cytosol | 2.1.1.354 | (KMT2C and KMT2B) or (KMT2C and KMT2D) or SETD1A or SUV39H1 or DOT1L or NSD2 or KMT5B or ASH1L or KMT2A or KMT5C or SETDB2 or SETD1B or SETDB1 or SETD7 or NSD3 or SUV39H2 or NSD1 or SETMAR or EHMT1 or SETD2 or KMT5A or SMYD3 or EHMT2 | -
signal peptidase I ([protein]-N6,N6,N6-trimethyl-L-lysine) | [protein]-N6,N6,N6-trimethyl-L-lysine + H2O → [protein] + H+ + N6,N6,N6-trimethyl-L-lysine | cytosol | 3.4.21.89, 3.4.-.- | SPCS1 and SPCS2 and SPCS3 and SEC11A and SEC11C | -
Formation of Homocitrulline | carbamoyl-phosphate + lysine ⇌ H+ + Pi + Homocitrulline | cytosol | 2.1.3.8 | - | 21962087
Acetylation of Lysine | acetyl-CoA + lysine → CoA + H+ + Acetyl-L-Lysine | mitochondria | - | - | 21962087
N6-(L-1,3-Dicarboxypropyl)-L-lysine:NADP+ oxidoreductase (L-lysine-forming) | AKG + H+ + lysine + NADPH → H2O + NADP+ + saccharopine | mitochondria | 1.5.1.8 | AASS | -
N6-(L-1,3-Dicarboxypropyl)-L-lysine:NAD+ oxidoreductase | H2O + NAD+ + saccharopine → 2-aminoadipate 6-semialdehyde + glutamate + H+ + NADH | mitochondria | 1.5.1.9 | AASS or SCCPDH | 235294, 4774398
L-2-aminoadipate-6-semialdehyde:NAD+ 6-oxidoreductase | 2-aminoadipate 6-semialdehyde + H2O + NAD+ → 2 H+ + L-2-aminoadipate + NADH | mitochondria | 1.2.1.31 | ALDH7A1 | -
L-2-aminoadipate:2-oxoglutarate aminotransferase | 2-oxoadipate + glutamate ⇌ AKG + L-2-aminoadipate | mitochondria | 2.6.1.39 | AADAT | 8087205
N6-(L-1,3-Dicarboxypropyl)-L-lysine:NADP+ oxidoreductase | H2O + NADP+ + saccharopine → 2-aminoadipate 6-semialdehyde + glutamate + H+ + NADPH | mitochondria | 1.5.1.10 | AASS | 2117549
oxoglutarate dehydrogenase (succinyl-transferring) (lipoamide) | lipoamide + 2-(4-carboxy-1-hydroxybutyl)thiamine diphosphate → S-glutaryldihydrolipoamide + thiamin-PP | mitochondria | 1.2.4.2 | (OGDH and DLST) or (DHTKD1 and DLST) | 28757203, 32160276
Glutaryl-CoA:dihydrolipoamide S-succinyltransferase | CoA + S-glutaryldihydrolipoamide → dihydrolipoamide + glutaryl-CoA | mitochondria | 2.3.1.61 | DLST | 9620315, 28757203, 32160276
glutaryl-CoA to trans-delta-2-glutaryl-CoA conversion | FAD + glutaryl-CoA → FADH2 + trans-delta-2-glutaryl-CoA | mitochondria | - | - | 16573641, 18348873, 16111821
AU RNA binding methylglutaconyl-CoA hydratase | H2O + trans-delta-2-glutaryl-CoA → 3-hydroxy-glutaryl-CoA | mitochondria | 4.2.1.- | AUH | 16573641, 18348873, 16111821
Formation of 3-Hydroxy-Glutarate | H2O + 3-hydroxy-glutaryl-CoA → CoA + H+ + 3-Hydroxy-Glutarate | mitochondria | - | - | 16573641, 18348873, 16111821
Formation of glutaconyl-CoA | FAD + glutaryl-CoA → FADH2 + glutaconyl-CoA | mitochondria | - | - | 16573641, 18348873, 16111821, 15922108
Formation of Glutaconic Acid | H2O + glutaconyl-CoA → CoA + H+ + Glutaconate | mitochondria | - | - | 16573641, 18348873, 16111821, 15922108
2-oxoadipate decarboxylation | 2-oxoadipate + H+ + thiamin-PP → CO2 + 2-(4-carboxy-1-hydroxybutyl)thiamine diphosphate | mitochondria | 1.2.4.- | OGDH or DHTKD1 | 29752936

Subsystem: Lysine metabolism